A KEGG organism pathway
Organism: Pseudorhizobium flavum (Prokaryotes > Bacteria > Alphaproteobacteria > Pseudorhizobium)
Derived from the reference map by orthology, which does not show that the pathway is active here.
Only part of this genome's gene assignments is listed here.

Reaction sequence 1
Step 1: D-Fructose 6-phosphate => D-Glucosamine 6-phosphate. L-Glutamine + D-Fructose 6-phosphate <=> L-Glutamate + D-Glucosamine 6-phosphate (R00768, EC 2.6.1.16). Catalysed by glutamine---fructose-6-phosphate transaminase (isomerizing): RFYW14_00030, RFYW14_01878.
Step 2: D-Glucosamine 6-phosphate => alpha-D-Glucosamine 1-phosphate. alpha-D-Glucosamine 1-phosphate <=> D-Glucosamine 6-phosphate (R02060, EC 5.4.2.10). Catalysed by phosphoglucosamine mutase: RFYW14_02699.
Step 3: alpha-D-Glucosamine 1-phosphate => N-Acetyl-alpha-D-glucosamine 1-phosphate. Acetyl-CoA + alpha-D-Glucosamine 1-phosphate <=> CoA + N-Acetyl-alpha-D-glucosamine 1-phosphate (R05332, EC 2.3.1.157). Catalysed by bifunctional UDP-N-acetylglucosamine pyrophosphorylase / glucosamine-1-phosphate N-acetyltransferase: RFYW14_01879.
Step 4: N-Acetyl-alpha-D-glucosamine 1-phosphate => UDP-N-acetyl-alpha-D-glucosamine. UTP + N-Acetyl-alpha-D-glucosamine 1-phosphate <=> Diphosphate + UDP-N-acetyl-alpha-D-glucosamine (R00416, EC 2.7.7.23). Catalysed by bifunctional UDP-N-acetylglucosamine pyrophosphorylase / glucosamine-1-phosphate N-acetyltransferase: RFYW14_01879.
Step 5: UDP-N-acetyl-alpha-D-glucosamine => UDP-N-acetyl-3-(1-carboxyvinyl)-D-glucosamine. Phosphoenolpyruvate + UDP-N-acetyl-alpha-D-glucosamine <=> UDP-N-acetyl-3-(1-carboxyvinyl)-D-glucosamine + Orthophosphate (R00660, EC 2.5.1.7). Catalysed by UDP-N-acetylglucosamine 1-carboxyvinyltransferase: RFYW14_00468.
Step 6: UDP-N-acetyl-3-(1-carboxyvinyl)-D-glucosamine => UDP-N-acetylmuramate. UDP-N-acetylmuramate + NAD+ <=> UDP-N-acetyl-3-(1-carboxyvinyl)-D-glucosamine + NADH + H+ (R03191, EC 1.3.1.98). Catalysed by UDP-N-acetylmuramate dehydrogenase: RFYW14_02224. Alternatively: UDP-N-acetylmuramate + NADP+ <=> UDP-N-acetyl-3-(1-carboxyvinyl)-D-glucosamine + NADPH + H+ (R03192, EC 1.3.1.98). Catalysed by UDP-N-acetylmuramate dehydrogenase: RFYW14_02224.

Reaction sequence 2
Step 1: alpha-D-Glucose => alpha-D-Glucose 6-phosphate. ATP + alpha-D-Glucose <=> ADP + alpha-D-Glucose 6-phosphate (R01786, EC 2.7.1.2). Catalysed by glucokinase: RFYW14_00106.
Step 2: alpha-D-Glucose 6-phosphate => D-Glucose 1-phosphate. D-Glucose 1-phosphate <=> alpha-D-Glucose 6-phosphate (R00959, EC 5.4.2.2). Catalysed by phosphoglucomutase: RFYW14_02841.
Step 3: D-Glucose 1-phosphate => UDP-glucose. UTP + D-Glucose 1-phosphate <=> Diphosphate + UDP-glucose (R00289, EC 2.7.7.9). Catalysed by UTP--glucose-1-phosphate uridylyltransferase: RFYW14_02821.

Reaction sequence 3
Step 1: GDP-mannose => GDP-4-dehydro-6-deoxy-D-mannose. GDP-mannose <=> GDP-4-dehydro-6-deoxy-D-mannose + H2O (R00888, EC 4.2.1.47). Catalysed by GDPmannose 4,6-dehydratase: RFYW14_04608.
Step 2: GDP-4-dehydro-6-deoxy-D-mannose => GDP-6-deoxy-D-mannose. GDP-6-deoxy-D-mannose + NAD+ <=> GDP-4-dehydro-6-deoxy-D-mannose + NADH + H+ (R03397, EC 1.1.1.281). Catalysed by GDP-4-dehydro-6-deoxy-D-mannose reductase: RFYW14_04607. Alternatively: GDP-6-deoxy-D-mannose + NADP+ <=> GDP-4-dehydro-6-deoxy-D-mannose + NADPH + H+ (R03399, EC 1.1.1.281). Catalysed by GDP-4-dehydro-6-deoxy-D-mannose reductase: RFYW14_04607.

Reaction sequence 4
Step 1: UDP-glucose <=> UDP-alpha-D-galactose (R00291, EC 5.1.3.2). Catalysed by UDP-glucose 4-epimerase: RFYW14_00422, RFYW14_02711, RFYW14_03080.
Step 2: UDP-alpha-D-galactose <=> UDP-alpha-D-galactofuranose (R00505, EC 5.4.99.9). Catalysed by UDP-galactopyranose mutase: RFYW14_04563.

Reaction sequence 5 (genes listed for only part of it)
Step 1: D-Ribulose 5-phosphate => D-Arabinose 5-phosphate. D-Arabinose 5-phosphate <=> D-Ribulose 5-phosphate (R01530, EC 5.3.1.13). Catalysed by arabinose-5-phosphate isomerase: RFYW14_02819.
Step 2: D-Arabinose 5-phosphate => 3-Deoxy-D-manno-octulosonate 8-phosphate. 3-Deoxy-D-manno-octulosonate 8-phosphate + Orthophosphate <=> Phosphoenolpyruvate + D-Arabinose 5-phosphate + H2O (R03254, EC 2.5.1.55). Catalysed by 2-dehydro-3-deoxyphosphooctonate aldolase (KDO 8-P synthase): RFYW14_01672.
Step 3: 3-Deoxy-D-manno-octulosonate 8-phosphate => 3-Deoxy-D-manno-octulosonate. Reaction R03350.
Step 4: 3-Deoxy-D-manno-octulosonate => CMP-3-deoxy-D-manno-octulosonate. CTP + 3-Deoxy-D-manno-octulosonate <=> Diphosphate + CMP-3-deoxy-D-manno-octulosonate (R03351, EC 2.7.7.38). Catalysed by 3-deoxy-manno-octulosonate cytidylyltransferase (CMP-KDO synthetase): RFYW14_00065.

Reaction sequence 6 (genes listed for only part of it)
Step 1: D-Fructose 6-phosphate <=> D-Mannose 6-phosphate. Reaction R00772.
Step 2: D-Mannose 6-phosphate <=> D-Mannose 1-phosphate (R01818, EC 5.4.2.8). Catalysed by phosphomannomutase: RFYW14_00578.
Step 3: D-Mannose 1-phosphate => GDP-mannose. GTP + D-Mannose 1-phosphate <=> Diphosphate + GDP-mannose (R00885, EC 2.7.7.13). Catalysed by mannose-1-phosphate guanylyltransferase: RFYW14_02835.
Step 4: GDP-mannose => GDP-4-dehydro-6-deoxy-D-mannose. Reaction R00888 (RFYW14_04608), as in step 1 of reaction sequence 3.
Step 5: GDP-4-dehydro-6-deoxy-D-mannose => GDP-4-amino-4,6-dideoxy-alpha-D-mannose. Reaction R10460.

Reaction sequence 7 (genes listed for only part of it)
Step 1: 1,6-Anhydro-N-acetyl-beta-muramate => N-Acetylmuramic acid 6-phosphate. ATP + 1,6-Anhydro-N-acetyl-beta-muramate + H2O <=> ADP + N-Acetylmuramic acid 6-phosphate (R12755, EC 2.7.1.170). Catalysed by anhydro-N-acetylmuramic acid kinase: RFYW14_01935.
Step 2: N-Acetylmuramic acid 6-phosphate => N-Acetylmuramate. Reaction R11785.
Step 3: N-Acetylmuramate => N-Acetylmuramic acid alpha-1-phosphate. N-Acetylmuramate + ATP <=> N-Acetylmuramic acid alpha-1-phosphate + ADP (R11024, EC 2.7.1.221). Catalysed by N-acetylmuramate 1-kinase: RFYW14_03741.
Step 4: N-Acetylmuramic acid alpha-1-phosphate => UDP-N-acetylmuramate. N-Acetylmuramic acid alpha-1-phosphate + UTP <=> UDP-N-acetylmuramate + Diphosphate (R11025, EC 2.7.7.99). Catalysed by N-acetyl-alpha-D-muramate 1-phosphate uridylyltransferase: RFYW14_03740.

Reaction sequence 8 (genes listed for only part of it)
Step 1: UDP-glucose => UDP-glucuronate. UDP-glucose + H2O + 2 NAD+ <=> UDP-glucuronate + 2 NADH + 2 H+ (R00286, EC 1.1.1.22). Catalysed by UDPglucose 6-dehydrogenase: RFYW14_00925.
Step 2: UDP-glucuronate => UDP-D-xylose. UDP-glucuronate <=> UDP-D-xylose + CO2 (R01384, EC 4.1.1.35). Catalysed by UDP-glucuronate decarboxylase: RFYW14_00926.
Step 3: UDP-D-xylose <=> UDP-L-arabinose. Reaction R01473.

Further reactions
* CDP-3,6-dideoxy-D-glucose <=> CDP-3,6-dideoxy-D-mannose (R04266, EC 5.1.3.10). Catalysed by CDP-paratose 2-epimerase: RFYW14_01915.
* UDP-N-acetyl-2-amino-2-deoxy-D-glucuronate => UDP-2-acetamido-2-deoxy-alpha-D-ribo-hex-3-uluronate. UDP-N-acetyl-2-amino-2-deoxy-D-glucuronate + NAD+ <=> UDP-2-acetamido-2-deoxy-alpha-D-ribo-hex-3-uluronate + NADH + H+ (R10140, EC 1.1.1.335). Catalysed by UDP-N-acetyl-2-amino-2-deoxyglucuronate dehydrogenase: RFYW14_03055.
* D-Glucose 1-phosphate => ADP-glucose. ATP + D-Glucose 1-phosphate <=> Diphosphate + ADP-glucose (R00948, EC 2.7.7.27). Catalysed by glucose-1-phosphate adenylyltransferase: RFYW14_02839.
* dTDP-6-deoxy-beta-L-talose <=> dTDP-L-rhamnose (R10279, EC 5.1.3.25). Catalysed by dTDP-L-rhamnose 4-epimerase: RFYW14_01916.
* alpha-D-Glucose 6-phosphate <=> D-Fructose 6-phosphate (R13199, EC 5.3.1.9). Catalysed by glucose-6-phosphate isomerase: RFYW14_00341.
* UDP-glucose => UDP-6-sulfoquinovose. UDP-glucose + Sulfite <=> UDP-6-sulfoquinovose + H2O (R05775, EC 3.13.1.1). Catalysed by UDP-sulfoquinovose synthase: RFYW14_02709.
* UDP-L-arabinose <=> UDP-L-arabinofuranose (R09009, EC 5.4.99.9). Catalysed by UDP-galactopyranose mutase: RFYW14_04563.
* N-Acetyl-D-glucosamine => N-Acetyl-alpha-D-glucosamine 1-phosphate. N-Acetyl-D-glucosamine + ATP <=> N-Acetyl-alpha-D-glucosamine 1-phosphate + ADP (R08968, EC 2.7.1.162, 2.7.1.-). Catalysed by N-acetylmuramate 1-kinase: RFYW14_03741.
* D-Fructose => D-Fructose 6-phosphate. ATP + D-Fructose <=> ADP + D-Fructose 6-phosphate (R00760, EC 2.7.1.4). Catalysed by fructokinase: RFYW14_00340.

The pathway described above: Biosynthesis of nucleotide sugars - Pseudorhizobium flavum
KEGG pathway rfv01250
Class: Pathway map

Modules complete in this genome
* UDP-Glc biosynthesis, Glc => UDP-Glc (M00549)
* UDP-GlcNAc biosynthesis, prokaryotes, Fru-6P => UDP-GlcNAc (M00909)
* UDP-MurNAc biosynthesis, Fru-6P => UDP-MurNAc (M00995)
* UDP-Galf biosynthesis, UDP-Glc => UDP-Galf (M01004)
* GDP-D-Rha biosynthesis, GDP-Man => GDP-D-Rha (M01018)
